blankName (saracardoso/Metabolic_Models): Transport reactions (part 4 of 22)
Organism: Homo sapiens
4034 reactions and 586 genes.

- formate [cytosol] <=> formate [nucleus]. MAR08871, no gene assigned. Rhea 29682, 29679; MetaNetX MNXR99625.
- formate [cytosol] <=> formate [endoplasmic reticulum]. MAR04942, encoded by SLC19A1. PMID 11300510, 16171773, 18288723, 3768436, 911815. Rhea 29682, 29679; MetaNetX MNXR99620.
- HCO3- [cytosol] + prostaglandin I2 [extracellular] + S-glutathionyl-2-4-dinitrobenzene [cytosol] => HCO3- [extracellular] + prostaglandin I2 [cytosol] + S-glutathionyl-2-4-dinitrobenzene [extracellular]. MAR06212, encoded by SLCO1B1. PMID 14579113, 11076396. MetaNetX MNXR106203. Closed in the default model.
- HCO3- [cytosol] + prostaglandin I2 [extracellular] => HCO3- [extracellular] + prostaglandin I2 [cytosol]. MAR08937, no gene assigned. MetaNetX MNXR103206. Closed in the default model.
- prostaglandin H2 [cytosol] => prostaglandin H2 [extracellular]. MAR06273, encoded by SLC22A10. PMID 12883891, 12856180, 11023036, 1554704, 18021224, 4553030, 793184, 8725559, 8781017, 12739169. MetaNetX MNXR106252. Closed in the default model.
- glutathionyl-leukotriene C4 [cytosol] + HCO3- [cytosol] + prostaglandin H2 [extracellular] => glutathionyl-leukotriene C4 [extracellular] + HCO3- [extracellular] + prostaglandin H2 [cytosol]. MAR06208, encoded by SLCO1B1. PMID 14579113, 11076396. MetaNetX MNXR106199. Closed in the default model.
- prostaglandin H2 [cytosol] <=> prostaglandin H2 [endoplasmic reticulum]. MAR01311, no gene assigned.
- HCO3- [cytosol] + prostaglandin H2 [extracellular] + S-glutathionyl-2-4-dinitrobenzene [cytosol] => HCO3- [extracellular] + prostaglandin H2 [cytosol] + S-glutathionyl-2-4-dinitrobenzene [extracellular]. MAR06209, encoded by SLCO1B1. PMID 14579113, 11076396. MetaNetX MNXR106200. Closed in the default model.
- HCO3- [cytosol] + prostaglandin H2 [extracellular] + S-glutathionyl-ethacrynic acid [cytosol] => HCO3- [extracellular] + prostaglandin H2 [cytosol] + S-glutathionyl-ethacrynic acid [extracellular]. MAR06210, encoded by SLCO1B1. PMID 14579113, 11076396. MetaNetX MNXR106201. Closed in the default model.
- HCO3- [cytosol] + prostaglandin H2 [extracellular] => HCO3- [extracellular] + prostaglandin H2 [cytosol]. MAR08936, encoded by SLCO2A1. MetaNetX MNXR103205.
- prostaglandin G2 [cytosol] => prostaglandin G2 [extracellular]. MAR06272, encoded by SLC22A10. PMID 12883891, 12856180, 11023036, 1554704, 18021224, 4553030, 793184, 8725559, 8781017, 12739169. MetaNetX MNXR106251. Closed in the default model.
- glutathionyl-leukotriene C4 [cytosol] + HCO3- [cytosol] + prostaglandin G2 [extracellular] => glutathionyl-leukotriene C4 [extracellular] + HCO3- [extracellular] + prostaglandin G2 [cytosol]. MAR06205, encoded by SLCO1B1. PMID 14579113, 11076396. MetaNetX MNXR106196. Closed in the default model.
- prostaglandin G2 [cytosol] <=> prostaglandin G2 [endoplasmic reticulum]. MAR01306, no gene assigned.
- HCO3- [cytosol] + prostaglandin G2 [extracellular] + S-glutathionyl-2-4-dinitrobenzene [cytosol] => HCO3- [extracellular] + prostaglandin G2 [cytosol] + S-glutathionyl-2-4-dinitrobenzene [extracellular]. MAR06206, encoded by SLCO1B1. PMID 14579113, 11076396. MetaNetX MNXR106197. Closed in the default model.
- HCO3- [cytosol] + prostaglandin G2 [extracellular] + S-glutathionyl-ethacrynic acid [cytosol] => HCO3- [extracellular] + prostaglandin G2 [cytosol] + S-glutathionyl-ethacrynic acid [extracellular]. MAR06207, encoded by SLCO1B1. PMID 14579113, 11076396. MetaNetX MNXR106198. Closed in the default model.
- prostaglandin F2beta [cytosol] => prostaglandin F2beta [extracellular]. MAR06271, encoded by SLC22A10. PMID 12883891, 12856180, 11023036, 1554704, 18021224, 4553030, 793184, 8725559, 8781017, 12739169. MetaNetX MNXR106250. Closed in the default model.
- glutathionyl-leukotriene C4 [cytosol] + HCO3- [cytosol] + prostaglandin F2beta [extracellular] => glutathionyl-leukotriene C4 [extracellular] + HCO3- [extracellular] + prostaglandin F2beta [cytosol]. MAR06202, encoded by SLCO1B1. PMID 14579113, 11076396. MetaNetX MNXR106193. Closed in the default model.
- HCO3- [cytosol] + prostaglandin F2beta [extracellular] + S-glutathionyl-2-4-dinitrobenzene [cytosol] => HCO3- [extracellular] + prostaglandin F2beta [cytosol] + S-glutathionyl-2-4-dinitrobenzene [extracellular]. MAR06203, encoded by SLCO1B1. PMID 14579113, 11076396. MetaNetX MNXR106194. Closed in the default model.
- prostaglandin F1alpha [cytosol] => prostaglandin F1alpha [extracellular]. MAR06270, encoded by SLC22A10. PMID 12883891, 12856180, 11023036, 1554704, 18021224, 4553030, 793184, 8725559, 8781017, 12739169. MetaNetX MNXR106249. Closed in the default model.
- glutathionyl-leukotriene C4 [cytosol] + HCO3- [cytosol] + prostaglandin F1alpha [extracellular] => glutathionyl-leukotriene C4 [extracellular] + HCO3- [extracellular] + prostaglandin F1alpha [cytosol]. MAR06196, encoded by SLCO1B1. PMID 14579113, 11076396. MetaNetX MNXR106187. Closed in the default model.
- HCO3- [cytosol] + prostaglandin F1alpha [extracellular] + S-glutathionyl-2-4-dinitrobenzene [cytosol] => HCO3- [extracellular] + prostaglandin F1alpha [cytosol] + S-glutathionyl-2-4-dinitrobenzene [extracellular]. MAR06197, encoded by SLCO1B1. PMID 14579113, 11076396. MetaNetX MNXR106188. Closed in the default model.
- ATP [cytosol] + H2O [cytosol] + prostaglandin E1 [cytosol] => ADP [cytosol] + H+ [cytosol] + Pi [cytosol] + prostaglandin E1 [extracellular]. MAR08934, encoded by ABCC4. MetaNetX MNXR103200. Closed in the default model.
- glutathionyl-leukotriene C4 [cytosol] + HCO3- [cytosol] + prostaglandin E1 [extracellular] => glutathionyl-leukotriene C4 [extracellular] + HCO3- [extracellular] + prostaglandin E1 [cytosol]. MAR06190, encoded by SLCO1B1. PMID 14579113, 11076396. MetaNetX MNXR106181. Closed in the default model.
- HCO3- [cytosol] + prostaglandin E1 [extracellular] + S-glutathionyl-2-4-dinitrobenzene [cytosol] => HCO3- [extracellular] + prostaglandin E1 [cytosol] + S-glutathionyl-2-4-dinitrobenzene [extracellular]. MAR06191, encoded by SLCO1B1. PMID 14579113, 11076396. MetaNetX MNXR106182. Closed in the default model.
- HCO3- [cytosol] + prostaglandin E1 [extracellular] + S-glutathionyl-ethacrynic acid [cytosol] => HCO3- [extracellular] + prostaglandin E1 [cytosol] + S-glutathionyl-ethacrynic acid [extracellular]. MAR06192, encoded by SLCO1B1. PMID 14579113, 11076396. MetaNetX MNXR106183. Closed in the default model.
- prostaglandin E1 [extracellular] => prostaglandin E1 [cytosol]. MAR06268, encoded by SLCO2A1 or SLCO3A1. PMID 12883891, 12856180, 11023036, 1554704, 18021224, 4553030, 793184, 8725559, 8781017, 12739169. Rhea 50981, 50980; MetaNetX MNXR106247.
- HCO3- [cytosol] + prostaglandin E1 [extracellular] => HCO3- [extracellular] + prostaglandin E1 [cytosol]. MAR08933, encoded by SLCO2A1. MetaNetX MNXR103199.
- prostaglandin D3 [cytosol] => prostaglandin D3 [extracellular]. MAR06267, encoded by SLC22A10. PMID 12883891, 12856180, 11023036, 1554704, 18021224, 4553030, 793184, 8725559, 8781017, 12739169. MetaNetX MNXR106246. Closed in the default model.
- glutathionyl-leukotriene C4 [cytosol] + HCO3- [cytosol] + prostaglandin D3 [extracellular] => glutathionyl-leukotriene C4 [extracellular] + HCO3- [extracellular] + prostaglandin D3 [cytosol]. MAR06187, encoded by SLCO1B1. PMID 14579113, 11076396. MetaNetX MNXR106178. Closed in the default model.
- HCO3- [cytosol] + prostaglandin D3 [extracellular] + S-glutathionyl-2-4-dinitrobenzene [cytosol] => HCO3- [extracellular] + prostaglandin D3 [cytosol] + S-glutathionyl-2-4-dinitrobenzene [extracellular]. MAR06188, encoded by SLCO1B1. PMID 14579113, 11076396. MetaNetX MNXR106179. Closed in the default model.
- prostaglandin D2 [cytosol] <=> prostaglandin D2 [endoplasmic reticulum]. MAR01331, no gene assigned. Rhea 50979, 50976.
- prostaglandin D1 [cytosol] => prostaglandin D1 [extracellular]. MAR06265, encoded by SLC22A10. PMID 12883891, 12856180, 11023036, 1554704, 18021224, 4553030, 793184, 8725559, 8781017, 12739169. MetaNetX MNXR106244. Closed in the default model.
- glutathionyl-leukotriene C4 [cytosol] + HCO3- [cytosol] + prostaglandin D1 [extracellular] => glutathionyl-leukotriene C4 [extracellular] + HCO3- [extracellular] + prostaglandin D1 [cytosol]. MAR06181, encoded by SLCO1B1. PMID 14579113, 11076396. MetaNetX MNXR106172. Closed in the default model.
- HCO3- [cytosol] + prostaglandin D1 [extracellular] + S-glutathionyl-2-4-dinitrobenzene [cytosol] => HCO3- [extracellular] + prostaglandin D1 [cytosol] + S-glutathionyl-2-4-dinitrobenzene [extracellular]. MAR06182, encoded by SLCO1B1. PMID 14579113, 11076396. MetaNetX MNXR106173. Closed in the default model.
- prostaglandin C2 [cytosol] => prostaglandin C2 [extracellular]. MAR06264, encoded by SLC22A10. PMID 12883891, 12856180, 11023036, 1554704, 18021224, 4553030, 793184, 8725559, 8781017, 12739169. MetaNetX MNXR106243. Closed in the default model.
- glutathionyl-leukotriene C4 [cytosol] + HCO3- [cytosol] + prostaglandin C2 [extracellular] => glutathionyl-leukotriene C4 [extracellular] + HCO3- [extracellular] + prostaglandin C2 [cytosol]. MAR06178, encoded by SLCO1B1. PMID 14579113, 11076396. MetaNetX MNXR106169. Closed in the default model.
- HCO3- [cytosol] + prostaglandin C2 [extracellular] + S-glutathionyl-2-4-dinitrobenzene [cytosol] => HCO3- [extracellular] + prostaglandin C2 [cytosol] + S-glutathionyl-2-4-dinitrobenzene [extracellular]. MAR06179, encoded by SLCO1B1. PMID 14579113, 11076396. MetaNetX MNXR106170. Closed in the default model.
- prostaglandin C1 [cytosol] => prostaglandin C1 [extracellular]. MAR06263, encoded by SLC22A10. PMID 12883891, 12856180, 11023036, 1554704, 18021224, 4553030, 793184, 8725559, 8781017, 12739169. MetaNetX MNXR106242. Closed in the default model.
- glutathionyl-leukotriene C4 [cytosol] + HCO3- [cytosol] + prostaglandin C1 [extracellular] => glutathionyl-leukotriene C4 [extracellular] + HCO3- [extracellular] + prostaglandin C1 [cytosol]. MAR06175, encoded by SLCO1B1. PMID 14579113, 11076396. MetaNetX MNXR106166. Closed in the default model.
- HCO3- [cytosol] + prostaglandin C1 [extracellular] + S-glutathionyl-2-4-dinitrobenzene [cytosol] => HCO3- [extracellular] + prostaglandin C1 [cytosol] + S-glutathionyl-2-4-dinitrobenzene [extracellular]. MAR06176, encoded by SLCO1B1. PMID 14579113, 11076396. MetaNetX MNXR106167. Closed in the default model.
- prostaglandin B2 [cytosol] => prostaglandin B2 [extracellular]. MAR06262, encoded by SLC22A10. PMID 12883891, 12856180, 11023036, 1554704, 18021224, 4553030, 793184, 8725559, 8781017, 12739169. MetaNetX MNXR106241. Closed in the default model.
- glutathionyl-leukotriene C4 [cytosol] + HCO3- [cytosol] + prostaglandin B2 [extracellular] => glutathionyl-leukotriene C4 [extracellular] + HCO3- [extracellular] + prostaglandin B2 [cytosol]. MAR06172, encoded by SLCO1B1. PMID 14579113, 11076396. MetaNetX MNXR106163. Closed in the default model.
- HCO3- [cytosol] + prostaglandin B2 [extracellular] + S-glutathionyl-2-4-dinitrobenzene [cytosol] => HCO3- [extracellular] + prostaglandin B2 [cytosol] + S-glutathionyl-2-4-dinitrobenzene [extracellular]. MAR06173, encoded by SLCO1B1. PMID 14579113, 11076396. MetaNetX MNXR106164. Closed in the default model.
- prostaglandin B1 [cytosol] => prostaglandin B1 [extracellular]. MAR06261, encoded by SLC22A10. PMID 12883891, 12856180, 11023036, 1554704, 18021224, 4553030, 793184, 8725559, 8781017, 12739169. MetaNetX MNXR106240. Closed in the default model.
- glutathionyl-leukotriene C4 [cytosol] + HCO3- [cytosol] + prostaglandin B1 [extracellular] => glutathionyl-leukotriene C4 [extracellular] + HCO3- [extracellular] + prostaglandin B1 [cytosol]. MAR06169, encoded by SLCO1B1. PMID 14579113, 11076396. MetaNetX MNXR106160. Closed in the default model.
- HCO3- [cytosol] + prostaglandin B1 [extracellular] + S-glutathionyl-2-4-dinitrobenzene [cytosol] => HCO3- [extracellular] + prostaglandin B1 [cytosol] + S-glutathionyl-2-4-dinitrobenzene [extracellular]. MAR06170, encoded by SLCO1B1. PMID 14579113, 11076396. MetaNetX MNXR106161. Closed in the default model.
- prostaglandin A1 [cytosol] => prostaglandin A1 [extracellular]. MAR06259, encoded by SLC22A10. PMID 12883891, 12856180, 11023036, 1554704, 18021224, 4553030, 793184, 8725559, 8781017, 12739169. MetaNetX MNXR106238. Closed in the default model.
- glutathionyl-leukotriene C4 [cytosol] + HCO3- [cytosol] + prostaglandin A1 [extracellular] => glutathionyl-leukotriene C4 [extracellular] + HCO3- [extracellular] + prostaglandin A1 [cytosol]. MAR06163, encoded by SLCO1B1. PMID 14579113, 11076396. MetaNetX MNXR106154. Closed in the default model.
- HCO3- [cytosol] + prostaglandin A1 [extracellular] + S-glutathionyl-2-4-dinitrobenzene [cytosol] => HCO3- [extracellular] + prostaglandin A1 [cytosol] + S-glutathionyl-2-4-dinitrobenzene [extracellular]. MAR06164, encoded by SLCO1B1. PMID 14579113, 11076396. MetaNetX MNXR106155. Closed in the default model.
- HCO3- [cytosol] + prostaglandin A1 [extracellular] + S-glutathionyl-ethacrynic acid [cytosol] => HCO3- [extracellular] + prostaglandin A1 [cytosol] + S-glutathionyl-ethacrynic acid [extracellular]. MAR06165, encoded by SLCO1B1. PMID 14579113, 11076396. MetaNetX MNXR106156. Closed in the default model.
- leukotriene F4 [cytosol] => leukotriene F4 [extracellular]. MAR06256, encoded by SLC22A10. PMID 12883891, 12856180, 11023036, 1554704, 18021224, 4553030, 793184, 8725559, 8781017, 12739169. Closed in the default model.
- glutathionyl-leukotriene C4 [cytosol] + HCO3- [cytosol] + leukotriene F4 [extracellular] => glutathionyl-leukotriene C4 [extracellular] + HCO3- [extracellular] + leukotriene F4 [cytosol]. MAR06157, encoded by SLCO1B1. PMID 14579113, 11076396. MetaNetX MNXR106148. Closed in the default model.
- HCO3- [cytosol] + leukotriene F4 [extracellular] + S-glutathionyl-2-4-dinitrobenzene [cytosol] => HCO3- [extracellular] + leukotriene F4 [cytosol] + S-glutathionyl-2-4-dinitrobenzene [extracellular]. MAR06158, encoded by SLCO1B1. PMID 14579113, 11076396. MetaNetX MNXR106149. Closed in the default model.
- HCO3- [cytosol] + leukotriene F4 [extracellular] + S-glutathionyl-ethacrynic acid [cytosol] => HCO3- [extracellular] + leukotriene F4 [cytosol] + S-glutathionyl-ethacrynic acid [extracellular]. MAR06159, encoded by SLCO1B1. PMID 14579113, 11076396. MetaNetX MNXR106150. Closed in the default model.
- leukotriene B4 [cytosol] => leukotriene B4 [extracellular]. MAR06255, encoded by SLC22A10. PMID 12883891, 12856180, 11023036, 1554704, 18021224, 4553030, 793184, 8725559, 8781017, 12739169. Closed in the default model.
- glutathionyl-leukotriene C4 [cytosol] + HCO3- [cytosol] + leukotriene B4 [extracellular] => glutathionyl-leukotriene C4 [extracellular] + HCO3- [extracellular] + leukotriene B4 [cytosol]. MAR06151, encoded by SLCO1B1. PMID 14579113, 11076396. MetaNetX MNXR106142. Closed in the default model.
- leukotriene B4 [cytosol] <=> leukotriene B4 [peroxisome]. MAR01104, no gene assigned.
- leukotriene B4 [cytosol] <=> leukotriene B4 [endoplasmic reticulum]. MAR08915, no gene assigned. MetaNetX MNXR101045.
- HCO3- [cytosol] + leukotriene B4 [extracellular] + S-glutathionyl-2-4-dinitrobenzene [cytosol] => HCO3- [extracellular] + leukotriene B4 [cytosol] + S-glutathionyl-2-4-dinitrobenzene [extracellular]. MAR06152, encoded by SLCO1B1. PMID 14579113, 11076396. MetaNetX MNXR106143. Closed in the default model.
- HCO3- [cytosol] + leukotriene B4 [extracellular] + S-glutathionyl-ethacrynic acid [cytosol] => HCO3- [extracellular] + leukotriene B4 [cytosol] + S-glutathionyl-ethacrynic acid [extracellular]. MAR06153, encoded by SLCO1B1. PMID 14579113, 11076396. MetaNetX MNXR106144. Closed in the default model.
- leukotriene A4 [cytosol] => leukotriene A4 [extracellular]. MAR06254, encoded by SLC22A10. PMID 12883891, 12856180, 11023036, 1554704, 18021224, 4553030, 793184, 8725559, 8781017, 12739169. Closed in the default model.
- glutathionyl-leukotriene C4 [cytosol] + HCO3- [cytosol] + leukotriene A4 [extracellular] => glutathionyl-leukotriene C4 [extracellular] + HCO3- [extracellular] + leukotriene A4 [cytosol]. MAR06148, encoded by SLCO1B1. PMID 14579113, 11076396. MetaNetX MNXR106139. Closed in the default model.
- leukotriene A4 [cytosol] <=> leukotriene A4 [nucleus]. MAR01094, no gene assigned.
- leukotriene A4 [cytosol] <=> leukotriene A4 [endoplasmic reticulum]. MAR08914, no gene assigned. MetaNetX MNXR101044.
- HCO3- [cytosol] + leukotriene A4 [extracellular] + S-glutathionyl-2-4-dinitrobenzene [cytosol] => HCO3- [extracellular] + leukotriene A4 [cytosol] + S-glutathionyl-2-4-dinitrobenzene [extracellular]. MAR06149, encoded by SLCO1B1. PMID 14579113, 11076396. MetaNetX MNXR106140. Closed in the default model.
- HCO3- [cytosol] + leukotriene A4 [extracellular] + S-glutathionyl-ethacrynic acid [cytosol] => HCO3- [extracellular] + leukotriene A4 [cytosol] + S-glutathionyl-ethacrynic acid [extracellular]. MAR06150, encoded by SLCO1B1. PMID 14579113, 11076396. MetaNetX MNXR106141. Closed in the default model.
- LTD4 [cytosol] => LTD4 [extracellular]. MAR06251, no gene assigned. PMID 12883891, 12856180, 11023036, 1554704, 18021224, 4553030, 793184, 8725559, 8781017, 12739169. Closed in the default model.
- glutathionyl-leukotriene C4 [cytosol] + HCO3- [cytosol] + LTD4 [extracellular] => glutathionyl-leukotriene C4 [extracellular] + HCO3- [extracellular] + LTD4 [cytosol]. MAR06139, encoded by SLCO1B1. PMID 14579113, 11076396. MetaNetX MNXR106130. Closed in the default model.
- LTD4 [cytosol] <=> LTD4 [endoplasmic reticulum]. MAR08553, no gene assigned. MetaNetX MNXR101047.
- HCO3- [cytosol] + LTD4 [extracellular] + S-glutathionyl-2-4-dinitrobenzene [cytosol] => HCO3- [extracellular] + LTD4 [cytosol] + S-glutathionyl-2-4-dinitrobenzene [extracellular]. MAR06140, encoded by SLCO1B1. PMID 14579113, 11076396. MetaNetX MNXR106131. Closed in the default model.
- HCO3- [cytosol] + LTD4 [extracellular] + S-glutathionyl-ethacrynic acid [cytosol] => HCO3- [extracellular] + LTD4 [cytosol] + S-glutathionyl-ethacrynic acid [extracellular]. MAR06141, encoded by SLCO1B1. PMID 14579113, 11076396. MetaNetX MNXR106132. Closed in the default model.
- chloride [extracellular] + 2 sulfate [cytosol] => chloride [cytosol] + 2 sulfate [extracellular]. MAR06530, encoded by SLC26A6.
- 2 Na+ [extracellular] + sulfate [extracellular] => 2 Na+ [cytosol] + sulfate [cytosol]. MAR07699, encoded by SLC13A1 or SLC13A4. MetaNetX MNXR104467. Closed in the default model.
- succinate [cytosol] + sulfate [mitochondria] <=> succinate [mitochondria] + sulfate [cytosol]. MAR04863, encoded by SLC25A10. PMID 14598172, 10585886, 4424886, 4441366, 5099217, 8329439. MetaNetX MNXR105395.
- succinate [cytosol] + sulfite [mitochondria] <=> succinate [mitochondria] + sulfite [cytosol]. MAR04864, encoded by SLC25A10. PMID 14598172, 10585886, 4424886, 4441366, 5099217, 8329439. MetaNetX MNXR105396.
- Na+ [cytosol] + sulfite [cytosol] => Na+ [extracellular] + sulfite [extracellular]. MAR03951, no gene assigned. Closed in the default model.
- methylmalonate [cytosol] + sulfite [extracellular] <=> sulfite [cytosol] + methylmalonate [extracellular]. Transport of Methylmalonate, Antiport with Sulphite, no gene assigned. PMID 18213522.
- methylmalonate [cytosol] + thiosulfate [extracellular] <=> thiosulfate [cytosol] + methylmalonate [extracellular]. Transport of Methylmalonate, Antiport with Thio-Sulphate, no gene assigned. PMID 18213522.
- malate [cytosol] + thiosulfate [mitochondria] <=> malate [mitochondria] + thiosulfate [cytosol]. MAR06522, encoded by SLC25A10. MetaNetX MNXR101357.
- malate [mitochondria] + OAA [cytosol] => malate [cytosol] + OAA [mitochondria]. MAR03949, no gene assigned. MetaNetX MNXR101346. Closed in the default model.
- malate [cytosol] + Pi [mitochondria] => malate [mitochondria] + Pi [cytosol]. MAR04865, encoded by SLC25A10. PMID 14598172, 10585886, 4424886, 4441366, 5099217, 8329439. MetaNetX MNXR101374.
- malate [cytosol] + sulfate [mitochondria] <=> malate [mitochondria] + sulfate [cytosol]. MAR04867, encoded by SLC25A10. PMID 14598172, 10585886, 4424886, 4441366, 5099217, 8329439. MetaNetX MNXR101349.
- malate [cytosol] + sulfite [mitochondria] <=> malate [mitochondria] + sulfite [cytosol]. MAR04868, encoded by SLC25A10. PMID 14598172, 10585886, 4424886, 4441366, 5099217, 8329439. MetaNetX MNXR101348.
- 2 ferricytochrome C [mitochondria] + H2O [cytosol] + sulfite [cytosol] => 2 ferrocytochrome C [mitochondria] + 2 H+ [cytosol] + sulfate [cytosol]. MAR04184 (EC 1.8.2.1), encoded by SUOX. PMID 17459792. KEGG R00528; MetaNetX MNXR106563.
- malonate [cytosol] + sulfate [mitochondria] <=> malonate [mitochondria] + sulfate [cytosol]. MAR04871, encoded by SLC25A10. PMID 14598172, 10585886, 4424886, 4441366, 5099217, 8329439. MetaNetX MNXR105398.
- malonate [cytosol] + sulfite [mitochondria] <=> malonate [mitochondria] + sulfite [cytosol]. MAR04872, encoded by SLC25A10. PMID 14598172, 10585886, 4424886, 4441366, 5099217, 8329439. MetaNetX MNXR105399.
- sulfate [cytosol] <=> sulfate [lysosome]. MAR07770, no gene assigned. Rhea 34986, 34983; MetaNetX MNXR104469.
- sulfate [endoplasmic reticulum] <=> sulfate [cytosol]. MAR09626, no gene assigned. Rhea 34986, 34983.
- ATP [cytosol] + H2O [cytosol] + sulfate [cytosol] => ADP [cytosol] + H+ [cytosol] + Pi [cytosol] + sulfate [extracellular]. Active Transport (EC 4.1.3.6), no gene assigned. PMID 15297262. Rhea 10193, 10192; MetaNetX MNXR105437. Closed in the default model.
- 3 Na+ [extracellular] + sulfate [extracellular] => 3 Na+ [cytosol] + sulfate [cytosol]. MAR07700, encoded by SLC13A1. MetaNetX MNXR104468. Closed in the default model.
- sulfate [cytosol] + 5-hydroxyindoleacetate [extracellular] <=> 5-hydroxyindoleacetate [cytosol] + sulfate [extracellular]. Transport of 5-Hydroxyindoleacetate, encoded by SLC4A1.
- oxalate [cytosol] + 2 sulfate [extracellular] => oxalate [extracellular] + 2 sulfate [cytosol]. MAR08736, encoded by SLC26A6. MetaNetX MNXR104465.
- 2 HCO3- [cytosol] + oxalate [extracellular] => 2 HCO3- [extracellular] + oxalate [cytosol]. MAR07902, encoded by SLC26A3 or SLC26A1 or SLC26A2. MetaNetX MNXR102235. Closed in the default model.
- 2 chloride [extracellular] + oxalate [cytosol] => 2 chloride [cytosol] + oxalate [extracellular]. MAR06531, encoded by SLC26A6.
- oxalate [cytosol] + Pi [mitochondria] => oxalate [mitochondria] + Pi [cytosol]. MAR06331, encoded by SLC25A10. PMID 14598172, 10585886, 4424886, 4441366, 5099217, 8329439. MetaNetX MNXR106293.
- sulfate [cytosol] + quinolinate [extracellular] <=> quinolinate [cytosol] + sulfate [extracellular]. Transport of Quinolinic Acid, encoded by SLC22A6.
- 2 H+ [extracellular] + sulfate [extracellular] => 2 H+ [cytosol] + sulfate [cytosol]. MAR09590, encoded by SLC26A1 or SLC26A2. Closed in the default model.
- methylmalonate [cytosol] + sulfate [extracellular] => sulfate [cytosol] + methylmalonate [extracellular]. Transport of Methylmalonate, Antiport with Sulphate, no gene assigned. PMID 18213522. Closed in the default model.
- malate [peroxisome] <=> malate [cytosol]. Transport Reaction for Malate, no gene assigned. PMID 17173541. MetaNetX MNXR101367.
- malate [extracellular] <=> malate [cytosol]. Transport of L-Malate, no gene assigned. MetaNetX MNXR101367.
- folate [extracellular] + HCO3- [cytosol] => folate [cytosol] + HCO3- [extracellular]. Folate Transport by OATP, encoded by SLCO1A2 or SLCO1B1. Closed in the default model.
- hydroxide [extracellular] + THF [cytosol] <=> hydroxide [cytosol] + THF [extracellular]. MAR07685, encoded by SLC19A1. PMID 9602167. MetaNetX MNXR104811.
- hydroxide [cytosol] + thiamin-P [extracellular] <=> hydroxide [extracellular] + thiamin-P [cytosol]. MAR07686, encoded by SLC19A1. PMID 9602167. MetaNetX MNXR104822.
- 3 hydroxide [extracellular] + thiamin-PPP [cytosol] => 3 hydroxide [cytosol] + thiamin-PPP [extracellular]. MAR07687, encoded by SLC19A1. PMID 9602167. MetaNetX MNXR104826.
- hydroxide [cytosol] + thiamin-P [mitochondria] => hydroxide [mitochondria] + thiamin-P [cytosol]. MAR08745, no gene assigned. MetaNetX MNXR104822. Closed in the default model.
- H2O [cytosol] + thiamin-P [extracellular] <=> H2O [extracellular] + thiamin-P [cytosol]. Thiamine Monophosphate Transport in via Anion Antiport, encoded by SLC19A1. PMID 10542220, 14770311. MetaNetX MNXR104822.
- H2O [mitochondria] + thiamin-P [cytosol] <=> H2O [cytosol] + thiamin-P [mitochondria]. Thiamine Monophosphate Transport, Mitochondrial, no gene assigned. PMID 12014993, 9755848. MetaNetX MNXR104822.
- 20alpha-hydroxy-4-pregnen-3-one [extracellular] + hydroxide [cytosol] <=> 20alpha-hydroxy-4-pregnen-3-one [cytosol] + hydroxide [extracellular]. Hydroxyprogesterone Transport, Antiport, encoded by SLC19A1. PMID 17687501.
- 20alpha-hydroxy-4-pregnen-3-one [cytosol] <=> 20alpha-hydroxy-4-pregnen-3-one [extracellular]. MAR07977, no gene assigned. MetaNetX MNXR95899.
- 20alpha-hydroxy-4-pregnen-3-one [extracellular] + ATP [cytosol] + H2O [cytosol] + Na+ [extracellular] => 20alpha-hydroxy-4-pregnen-3-one [cytosol] + ADP [cytosol] + H+ [cytosol] + Na+ [cytosol] + Pi [cytosol]. Hydroxyprogesterone Transport, Active, no gene assigned. PMID 14980004. Closed in the default model.
- 4-coumarate [cytosol] + hydroxide [extracellular] <=> hydroxide [cytosol] + 4-coumarate [extracellular]. Transport of Trans-4-Coumarate, Extracellular, encoded by SLC22A11. PMID 21538853, 17229912.
- hydroxide [cytosol] + 5,10-methylene-THF [extracellular] <=> 5,10-methylene-THF [cytosol] + hydroxide [extracellular]. Transport by Rfc into Extracellular Space, encoded by SLC19A1. PMID 12852262.
- 5,10-methylene-THF [cytosol] => 5,10-methylene-THF [mitochondria]. MAR03950, no gene assigned. MetaNetX MNXR101630. Closed in the default model.
- 5,10-methylene-THF [cytosol] + ATP [cytosol] + H2O [cytosol] => ADP [cytosol] + H+ [cytosol] + Pi [cytosol] + 5,10-methylene-THF [extracellular]. Transport by ABCa11 into Extracellular Space, encoded by ABCB4 or ABCC2 or ABCC1 or ABCC5 or ABCG2 or ABCC11 or ABCC4. PMID 21568705. Closed in the default model.
- H+ [extracellular] + 5,10-methylene-THF [extracellular] => 5,10-methylene-THF [cytosol] + H+ [cytosol]. Transport by Pcet into Extracellular Space, encoded by SLC46A1. PMID 24653705, 23609145. Closed in the default model.
- 5,10-methylene-THF [extracellular] => 5,10-methylene-THF [cytosol]. Transport by Folr into Extracellular Space (EC 3.6.3.44), encoded by FOLR1 or FOLR3 or FOLR2. PMID 21568705. Closed in the default model.
- H2O [cytosol] + THF [extracellular] <=> H2O [extracellular] + THF [cytosol]. Tetrahydrofolate Transport via Anion Antiport, encoded by SLC19A1. PMID 11375437, 14770311. MetaNetX MNXR104811.
- THF [cytosol] <=> THF [mitochondria]. MAR03952, no gene assigned. MetaNetX MNXR104812.
- THF [cytosol] <=> THF [lysosome]. MAR08134, no gene assigned. MetaNetX MNXR104812.
- chloride [extracellular] + Na+ [extracellular] => chloride [cytosol] + Na+ [cytosol]. MAR06524, encoded by SLC12A3. Closed in the default model.
- chloride [extracellular] + HCO3- [cytosol] => chloride [cytosol] + HCO3- [extracellular]. MAR06525, encoded by SLC4A1 or CELSR3 or SLC26A4 or SLC26A3 or SLC4A9 or SLC4A3 or SLC4A2. Closed in the default model.
- 2 chloride [extracellular] + Na+ [extracellular] + NH4+ [extracellular] => 2 chloride [cytosol] + Na+ [cytosol] + NH4+ [cytosol]. MAR06526, encoded by SLC12A2 or SLC12A1.
- chloride [extracellular] + NH4+ [extracellular] => chloride [cytosol] + NH4+ [cytosol]. MAR06527, encoded by SLC12A7 or SLC12A4 or SLC12A6.
- 2 chloride [extracellular] + HCO3- [cytosol] => 2 chloride [cytosol] + HCO3- [extracellular]. MAR06532, encoded by SLC4A8 or SLC4A10 or SLC26A6.
- chloride [extracellular] + 2 HCO3- [cytosol] => chloride [cytosol] + 2 HCO3- [extracellular]. MAR06534, encoded by SLC26A8 or SLC26A7 or SLC26A2 or SLC26A9. Closed in the default model.
- chloride [extracellular] + 2 iodide [cytosol] => chloride [cytosol] + 2 iodide [extracellular]. MAR08671, encoded by SLC26A4. MetaNetX MNXR96768.
- iodide [extracellular] + Na+ [extracellular] => iodide [cytosol] + Na+ [cytosol]. MAR06989, encoded by SLC5A5. Closed in the default model.
- iodide [cytosol] => iodide [extracellular]. MAR07739, encoded by SLC5A8. MetaNetX MNXR100897. Closed in the default model.
- iodide [extracellular] + 2 Na+ [extracellular] => iodide [cytosol] + 2 Na+ [cytosol]. MAR08924, encoded by SLC5A5. MetaNetX MNXR101906. Closed in the default model.
- iodide [cytosol] <=> iodide [endoplasmic reticulum]. MAR06990, no gene assigned.
- alanine [extracellular] + chloride [extracellular] + 2 Na+ [extracellular] => alanine [cytosol] + chloride [cytosol] + 2 Na+ [cytosol]. MAR09591, encoded by SLC6A9 or SLC6A14. Closed in the default model.
- alanine [cytosol] + glycine [extracellular] <=> alanine [extracellular] + glycine [cytosol]. MAR05458, encoded by SLC7A5 or SLC7A10 or SLC3A2. PMID 14770309, 14770310. MetaNetX MNXR95691.
- alanine [extracellular] => alanine [cytosol]. MAR05077, encoded by (SLC7A8 and SLC3A2) or SLC7A2 or SLC7A5 or SLC36A1 or SLC7A10 or SLC7A1 or SLC43A1 or SLC7A7 or SLC7A3 or SLC43A2. PMID 12930836, 16288981, 911815, 10049700, 10574970, 11389679, 11557028, 11564694, 12824232, 14574404. MetaNetX MNXR95704. Closed in the default model.
- alanine [cytosol] + glutamine [extracellular] <=> alanine [extracellular] + glutamine [cytosol]. MAR05473, encoded by SLC7A5 or SLC7A10 or SLC3A2. PMID 14770309, 14770310. MetaNetX MNXR95689.
- alanine [extracellular] + Na+ [extracellular] => alanine [cytosol] + Na+ [cytosol]. MAR05305, encoded by SLC7A2 or SLC6A15 or SLC1A5 or SLC38A1 or SLC1A4 or SLC38A2 or SLC38A4 or SLC7A1 or SLC7A3 or SLC6A19 or SLC6A14. PMID 12845534, 10823827, 11452978, 15632147. MetaNetX MNXR95692. Closed in the default model.
- alanine [cytosol] + serine [extracellular] <=> alanine [extracellular] + serine [cytosol]. MAR05474, encoded by SLC7A5. PMID 14770309, 14770310. MetaNetX MNXR105516.
- alanine [extracellular] + H+ [cytosol] + 2 Na+ [extracellular] => alanine [cytosol] + H+ [extracellular] + 2 Na+ [cytosol]. MAR05307, encoded by SLC38A5 or SLC38A3. MetaNetX MNXR95705.
- alanine [cytosol] + methionine [extracellular] <=> alanine [extracellular] + methionine [cytosol]. MAR05475, encoded by SLC7A5. PMID 14770309, 14770310. MetaNetX MNXR105517.
- alanine [cytosol] + tryptophan [extracellular] <=> alanine [extracellular] + tryptophan [cytosol]. MAR05476, encoded by SLC7A5. PMID 14770309, 14770310. MetaNetX MNXR105518.
- alanine [cytosol] + phenylalanine [extracellular] <=> alanine [extracellular] + phenylalanine [cytosol]. MAR05477, encoded by SLC7A5. PMID 14770309, 14770310. MetaNetX MNXR105519.
- alanine [cytosol] + tyrosine [extracellular] <=> alanine [extracellular] + tyrosine [cytosol]. MAR05478, encoded by SLC7A5. PMID 14770309, 14770310. MetaNetX MNXR105520.
- alanine [cytosol] + cysteine [extracellular] <=> alanine [extracellular] + cysteine [cytosol]. MAR05479, encoded by SLC7A5. PMID 14770309, 14770310. MetaNetX MNXR105521.
- alanine [cytosol] + leucine [extracellular] <=> alanine [extracellular] + leucine [cytosol]. MAR05480, encoded by SLC7A5. PMID 14770309, 14770310. MetaNetX MNXR105522.
- alanine [cytosol] + proline [extracellular] <=> alanine [extracellular] + proline [cytosol]. MAR05481, encoded by SLC7A5. PMID 14770309, 14770310. MetaNetX MNXR105523.
- alanine [cytosol] + asparagine [extracellular] <=> alanine [extracellular] + asparagine [cytosol]. MAR05482, encoded by SLC7A5. PMID 14770309, 14770310. MetaNetX MNXR105524.
- alanine [cytosol] + valine [extracellular] <=> alanine [extracellular] + valine [cytosol]. MAR05483, encoded by SLC7A5. PMID 14770309, 14770310. MetaNetX MNXR105525.
- alanine [cytosol] + threonine [extracellular] <=> alanine [extracellular] + threonine [cytosol]. MAR05484, encoded by SLC7A5. PMID 14770309, 14770310. MetaNetX MNXR105526.
- alanine [cytosol] + homoserine [extracellular] <=> alanine [extracellular] + homoserine [cytosol]. MAR05485, encoded by SLC7A5. PMID 14770309, 14770310. MetaNetX MNXR105527.
- alanine [cytosol] + isoleucine [extracellular] <=> alanine [extracellular] + isoleucine [cytosol]. MAR05486, encoded by SLC7A5. PMID 14770309, 14770310. MetaNetX MNXR105528.
- alanine [extracellular] + glycine [cytosol] + Na+ [extracellular] => alanine [cytosol] + glycine [extracellular] + Na+ [cytosol]. MAR05602, encoded by SLC7A6 or SLC7A5. PMID 14770309, 14770310. MetaNetX MNXR105629.
- alanine [cytosol] + glycine [extracellular] + Na+ [extracellular] => alanine [extracellular] + glycine [cytosol] + Na+ [cytosol]. MAR05587, encoded by SLC7A6 or SLC7A5. PMID 14770309, 14770310. MetaNetX MNXR105614.
- alanine [extracellular] + glutamine [cytosol] + Na+ [extracellular] => alanine [cytosol] + glutamine [extracellular] + Na+ [cytosol]. MAR05603, encoded by SLC7A6 or SLC1A5. PMID 14770309, 14770310. MetaNetX MNXR95688.
- alanine [cytosol] + glutamine [extracellular] + Na+ [extracellular] => alanine [extracellular] + glutamine [cytosol] + Na+ [cytosol]. MAR05618, encoded by SLC7A6 or SLC1A5. PMID 14770309, 14770310. MetaNetX MNXR100246.
- alanine [extracellular] + Na+ [extracellular] + serine [cytosol] => alanine [cytosol] + Na+ [cytosol] + serine [extracellular]. MAR05604, encoded by SLC7A6 or SLC1A5 or SLC1A4. PMID 14770309, 14770310. MetaNetX MNXR95694.
- alanine [cytosol] + Na+ [extracellular] + serine [extracellular] => alanine [extracellular] + Na+ [cytosol] + serine [cytosol]. MAR05633, encoded by SLC7A6 or SLC1A5 or SLC1A4. PMID 14770309, 14770310. MetaNetX MNXR104330.
- alanine [extracellular] + methionine [cytosol] + Na+ [extracellular] => alanine [cytosol] + methionine [extracellular] + Na+ [cytosol]. MAR05605, encoded by SLC7A6 or SLC7A5. PMID 14770309, 14770310. MetaNetX MNXR105630.
- alanine [cytosol] + methionine [extracellular] + Na+ [extracellular] => alanine [extracellular] + methionine [cytosol] + Na+ [cytosol]. MAR05648, encoded by SLC7A6 or SLC7A5. PMID 14770309, 14770310. MetaNetX MNXR105660.
- alanine [extracellular] + Na+ [extracellular] + tryptophan [cytosol] => alanine [cytosol] + Na+ [cytosol] + tryptophan [extracellular]. MAR05606, encoded by SLC7A6 or SLC7A5. PMID 14770309, 14770310. MetaNetX MNXR105631.
- alanine [cytosol] + Na+ [extracellular] + tryptophan [extracellular] => alanine [extracellular] + Na+ [cytosol] + tryptophan [cytosol]. MAR05663, encoded by SLC7A6 or SLC7A5. PMID 14770309, 14770310. MetaNetX MNXR105675.
- alanine [extracellular] + Na+ [extracellular] + phenylalanine [cytosol] => alanine [cytosol] + Na+ [cytosol] + phenylalanine [extracellular]. MAR05607, encoded by SLC7A6 or SLC7A5. PMID 14770309, 14770310. MetaNetX MNXR105632.
- alanine [cytosol] + Na+ [extracellular] + phenylalanine [extracellular] => alanine [extracellular] + Na+ [cytosol] + phenylalanine [cytosol]. MAR05678, encoded by SLC7A6. PMID 14770309, 14770310. MetaNetX MNXR105690.
- alanine [extracellular] + Na+ [extracellular] + tyrosine [cytosol] => alanine [cytosol] + Na+ [cytosol] + tyrosine [extracellular]. MAR05608, encoded by SLC7A6 or SLC7A5. PMID 14770309, 14770310. MetaNetX MNXR105633.
- alanine [cytosol] + Na+ [extracellular] + tyrosine [extracellular] => alanine [extracellular] + Na+ [cytosol] + tyrosine [cytosol]. MAR05693, encoded by SLC7A6. PMID 14770309, 14770310. MetaNetX MNXR105705.
- alanine [extracellular] + cysteine [cytosol] + Na+ [extracellular] => alanine [cytosol] + cysteine [extracellular] + Na+ [cytosol]. MAR05609, encoded by SLC7A6 or SLC1A5 or SLC1A4. PMID 14770309, 14770310. MetaNetX MNXR95683.
- alanine [cytosol] + cysteine [extracellular] + Na+ [extracellular] => alanine [extracellular] + cysteine [cytosol] + Na+ [cytosol]. MAR05708, encoded by SLC7A6 or SLC1A5 or SLC1A4. PMID 14770309, 14770310. MetaNetX MNXR96987.
- alanine [extracellular] + leucine [cytosol] + Na+ [extracellular] => alanine [cytosol] + leucine [extracellular] + Na+ [cytosol]. MAR05610, encoded by SLC7A6 or SLC7A5. PMID 14770309, 14770310. MetaNetX MNXR105634.
- alanine [cytosol] + leucine [extracellular] + Na+ [extracellular] => alanine [extracellular] + leucine [cytosol] + Na+ [cytosol]. MAR05723, encoded by SLC7A6. PMID 14770309, 14770310. MetaNetX MNXR105730.
- alanine [extracellular] + Na+ [extracellular] + proline [cytosol] => alanine [cytosol] + Na+ [cytosol] + proline [extracellular]. MAR05611, encoded by SLC7A6 or SLC7A5. PMID 14770309, 14770310. MetaNetX MNXR105635.
- alanine [cytosol] + Na+ [extracellular] + proline [extracellular] => alanine [extracellular] + Na+ [cytosol] + proline [cytosol]. MAR05738, encoded by SLC7A6. PMID 14770309, 14770310. MetaNetX MNXR105745.